Reactions with no subsystem in Brochothrix thermosphacta DSM 20171 = FSL F6-1036
Subsystem of AGORA 1.03 Brochothrix thermosphacta DSM 20171 = FSL F6-1036, a genome-scale metabolic model of Brochothrix thermosphacta DSM 20171 = FSL F6-1036. It holds 9 reactions and 15 genes.

- ADP [cytosol] + 4 proton [extracellular space] + hydrogenphosphate [cytosol] -> ATP [cytosol] + Water [cytosol] + 3 proton [cytosol]. ATP synthase (four protons for one ATP), encoded by g.240107.CDS.1135 and unknown gene and g.240107.CDS.1747 and unknown gene and g.240107.CDS.1287 and unknown genes and g.240107.CDS.1278 and g.240107.CDS.1045.
- 2 proton [cytosol] + 0.5 O2 [cytosol] + Ubiquinol-8 [cytosol] -> Water [cytosol] + 2 proton [extracellular space] + Ubiquinone-8 [cytosol]. cytochrome oxidase bd (ubiquinol-8: 2 protons), encoded by (g.240107.CDS.1868 and g.240107.CDS.1222) or unknown genes and g.240107.CDS.1494 and g.240107.CDS.1845 and unknown gene).
- 4 proton [cytosol] + Menaquinol 7 [cytosol] + 0.5 O2 [cytosol] -> Water [cytosol] + 4 proton [extracellular space] + Menaquinone 7 [cytosol]. menaquinol oxidase (7:2 protons), encoded by g.240107.CDS.1293 and g.240107.CDS.1775 and g.240107.CDS.1571 and g.240107.CDS.1913.
- Hydrogen [cytosol] + 2 proton [cytosol] + Ubiquinone-8 [cytosol] -> 2 proton [extracellular space] + Ubiquinol-8 [cytosol]. hydrogenase (ubiquinone-8: 2 protons), encoded by unknown genes and g.240107.CDS.1222 and unknown genes.
- proton + Nicotinamide adenine dinucleotide - reduced + Ubiquinone-8 -> Nicotinamide adenine dinucleotide + Ubiquinol-8 in the cytosol. NADH dehydrogenase (ubiquinone-8 ), encoded by g.240107.CDS.2254 or g.240107.CDS.1094.
- 2-Demethylmenaquinone 8 + proton + Nicotinamide adenine dinucleotide - reduced -> 2-Demethylmenaquinol 8 + Nicotinamide adenine dinucleotide in the cytosol. NADH dehydrogenase (demethylmenaquinone-8 & 0 protons), encoded by g.240107.CDS.2254 or g.240107.CDS.1094.
- 2 proton [cytosol] + Menaquinol 8 [cytosol] + 0.5 O2 [cytosol] -> Water [cytosol] + 2 proton [extracellular space] + Menaquinone 8 [cytosol]. cytochrome oxidase bd (menaquinol-8: 2 protons), encoded by g.240107.CDS.1222 or g.240107.CDS.1868.
- proton + Menaquinone 8 + Nicotinamide adenine dinucleotide - reduced -> Menaquinol 8 + Nicotinamide adenine dinucleotide in the cytosol. NADH dehydrogenase (menaquinone-8 & 0 protons), encoded by g.240107.CDS.1094 or g.240107.CDS.2254.
- 0.0079397 10-Formyltetrahydrofolate + 0.0079397 2-Demethylmenaquinone 8 + 0.0079397 5-Methyltetrahydrofolate + 0.0079397 acyl carrier protein + 0.0018061 Peptidoglycan polymer (n subunits) + 0.0079397 Adenosylcobalamin + 0.0018061 Anteisoheptadecanoyllipoteichoic acid (n=24), linked, unsubstituted + 0.0018061 Anteisoheptadecanoyllipoteichoic acid (n=24), linked, N-acetyl-D-glucosamine + 0.0018061 Anteisoheptadecanoyllipoteichoic acid (n=24), linked, D-alanine substituted + 0.0018061 Anteisoheptadecanoyllipoteichoic acid (n=24), linked, glucose substituted + 0.26756 L-alanine + 0.0079397 S-Adenosyl-L-methionine + 0.1934 L-argininium(1+) + 0.14833 L-asparagine + 0.14833 L-aspartate(1-) + 41.2914 ATP + 0.0079397 calcium(2+) + 0.0079397 Chloride + 0.0085871 cardiolipin (tetraoctadecanoyl, n-C18:0) + 0.0085871 cardiolipin (14-methyl-hexadecanoyl, anteiso-C17) + 0.0085871 cardiolipin (15-methyl-hexadecanoyl, iso-C17) + 0.0079397 Coenzyme A + 0.0079397 Co2+ + 0.026124 CTP + 0.0079397 Cu2+ + 0.056954 L-cysteine + 0.017113 dATP + 0.0097646 dCTP + 0.0097646 dGTP + DNA replication + 0.017113 dTTP + 0.0079397 Flavin adenine dinucleotide oxidized + 0.0079397 Fe2+ + 0.0079397 Fe3+ + 0.26101 L-glutamine + 0.26101 L-glutamate(1-) + 0.40933 Glycine + 0.0018061 glycerol teichoic acid (n=45), linked, unsubstituted + 0.0018061 glycerol teichoic acid (n=45), linked, D-ala substituted + 0.0018061 glycerol teichoic acid (n=45), linked, glucose substituted + 0.0079397 Reduced glutathione + 0.042403 GTP + 41.257 proton + 0.081948 L-histidine + 0.0018061 Isoheptadecanoyllipoteichoic acid (n=24), linked, unsubstituted + 0.0018061 Isoheptadecanoyllipoteichoic acid (n=24), linked, N-acetyl-D-glucosamine + 0.0018061 Isoheptadecanoyllipoteichoic acid (n=24), linked, D-alanine substituted + 0.0018061 Isoheptadecanoyllipoteichoic acid (n=24), linked, glucose substituted + 0.27043 L-isoleucine + 0.0079397 potassium + 0.34746 L-leucine + 0.3237 L-lysinium(1+) + 0.1135 L-methionine + 0.0079397 magnesium + 0.0079397 Mn2+ + 0.0079397 Menaquinone 8 + 0.0079397 Nicotinamide adenine dinucleotide + 0.0079397 Nicotinamide adenine dinucleotide phosphate + 0.0085871 phosphatidylethanolamine (dioctadecanoyl, n-C18:0) + 0.0085871 Phosphatidylethanolamine (14-methyl-hexadecanoyl, anteiso-C17) + 0.0085871 Phosphatidylethanolamine (15-methyl-hexadecanoyl, iso-C17) + 0.0085871 Phosphatidylglycerol (dioctadecanoyl, n-C18:0) + 0.0085871 Phosphatidylglycerol (14-methyl-hexadecanoyl, anteiso-C17) + 0.0085871 Phosphatidylglycerol (15-methyl-hexadecanoyl, iso-C17) + 0.17619 L-phenylalanine + 0.0079397 Protoheme + 0.16103 L-proline + Protein biosynthesis + 0.0079397 Putrescine + 0.0079397 Pyridoxal 5-phosphate + 0.0079397 Ubiquinone-8 + 0.0079397 Riboflavin + RNA transcription + 0.21675 L-serine + 0.0079397 Siroheme + 0.0079397 sulfate + 0.0079397 Spermidine + 0.0018061 Stearoyllipoteichoic acid (n=24), linked, unsubstituted + 0.0018061 Stearoyllipoteichoic acid (n=24), linked, N-acetyl-D-glucosamine + 0.0018061 Stearoyllipoteichoic acid (n=24), linked, D-alanine substituted + 0.0018061 Stearoyllipoteichoic acid (n=24), linked, glucose substituted + 0.0018061 minor teichoic acid (acetylgalactosamine glucose phosphate, n=30) + 0.0079397 5,6,7,8-Tetrahydrofolate + 0.0079397 Thiamine diphosphate + 0.18684 L-threonine + 0.054496 L-tryptophan + 0.11104 L-tyrosine + 0.0018061 Undecaprenyl diphosphate + 0.028225 UTP + 0.30772 L-valine + 0.0079397 Zinc -> 0.0072242 Peptidoglycan polymer (n-1 subunits) + 41.257 ADP + 0.0079397 apoprotein + Produced biomass + 0.0079397 Cobinamide + 0.0079397 5,6-Dimethylbenzimidazole + 45.354 Water + 41.2491 hydrogenphosphate + 0.1849 Diphosphate in the cytosol. biomass076, no gene assigned.